Microbial metabolism in diverse environments - Acetobacter pasteurianus IFO 3283-26 (part 1 of 2)
KEGG pathway apx01120
Organism: Acetobacter pasteurianus IFO 3283-26 (Prokaryotes > Bacteria > Alphaproteobacteria > Acetobacter)
The steps and any description are KEGG's general ones. This genome's genes are matched to them by orthology.
Only part of this genome's gene assignments is listed here.
Class: Pathway map

## Pentose phosphate pathway (Pentose phosphate cycle) (module M00004, complete in this genome)
Step 1: beta-D-Glucose 6-phosphate <=> D-Glucono-1,5-lactone 6-phosphate. beta-D-Glucose 6-phosphate + NADP+ <=> D-Glucono-1,5-lactone 6-phosphate + NADPH + H+ (R02736, EC 1.1.1.363, 1.1.1.49). Catalysed by glucose-6-phosphate 1-dehydrogenase: APA26_18870. Alternatively: beta-D-Glucose 6-phosphate + NAD+ <=> D-Glucono-1,5-lactone 6-phosphate + NADH + H+ (R10907, EC 1.1.1.363). Catalysed by glucose-6-phosphate 1-dehydrogenase: APA26_18870.
Step 2: D-Glucono-1,5-lactone 6-phosphate <=> 6-Phospho-D-gluconate. D-Glucono-1,5-lactone 6-phosphate + H2O <=> 6-Phospho-D-gluconate (R02035, EC 3.1.1.31). Catalysed by 6-phosphogluconolactonase: APA26_23150; 6-phosphogluconolactonase: APA26_11250.
Step 3: 6-Phospho-D-gluconate <=> D-Ribulose 5-phosphate. 6-Phospho-D-gluconate + NADP+ <=> D-Ribulose 5-phosphate + CO2 + NADPH + H+ (R01528, EC 1.1.1.44). Catalysed by 6-phosphogluconate dehydrogenase: APA26_23130. Alternatively: 6-Phospho-D-gluconate + NAD+ <=> D-Ribulose 5-phosphate + CO2 + NADH + H+ (R10221, EC 1.1.1.343). Catalysed by 6-phosphogluconate dehydrogenase: APA26_23130.
Step 4: D-Ribulose 5-phosphate <=> D-Xylulose 5-phosphate (R01529, EC 5.1.3.1). Catalysed by ribulose-phosphate 3-epimerase: APA26_08750.
Step 5: From the product of step 3: D-Ribulose 5-phosphate <=> D-Ribose 5-phosphate. D-Ribose 5-phosphate <=> D-Ribulose 5-phosphate (R01056, EC 5.3.1.6). Catalysed by ribose 5-phosphate isomerase A: APA26_23160.
Step 6: D-Ribose 5-phosphate + D-Xylulose 5-phosphate <=> Sedoheptulose 7-phosphate + D-Glyceraldehyde 3-phosphate. Sedoheptulose 7-phosphate + D-Glyceraldehyde 3-phosphate <=> D-Ribose 5-phosphate + D-Xylulose 5-phosphate (R01641, EC 2.2.1.1). Catalysed by transketolase: APA26_00390, APA26_23110.
Step 7: Sedoheptulose 7-phosphate + D-Glyceraldehyde 3-phosphate <=> D-Erythrose 4-phosphate + D-Fructose 6-phosphate (R08575, EC 2.2.1.2). Catalysed by transaldolase / glucose-6-phosphate isomerase: APA26_23120.
Step 8: D-Erythrose 4-phosphate + D-Xylulose 5-phosphate <=> D-Fructose 6-phosphate + D-Glyceraldehyde 3-phosphate. D-Fructose 6-phosphate + D-Glyceraldehyde 3-phosphate <=> D-Erythrose 4-phosphate + D-Xylulose 5-phosphate (R01067, EC 2.2.1.1). Catalysed by transketolase: APA26_00390, APA26_23110.
Step 9: D-Fructose 6-phosphate <=> alpha-D-Glucose 6-phosphate. alpha-D-Glucose 6-phosphate <=> D-Fructose 6-phosphate (R13199, EC 5.3.1.9). Catalysed by transaldolase / glucose-6-phosphate isomerase: APA26_23120.
Step 10: alpha-D-Glucose 6-phosphate <=> beta-D-Glucose 6-phosphate (R02739, EC 5.3.1.9). Catalysed by transaldolase / glucose-6-phosphate isomerase: APA26_23120.

## Nicotinate degradation, nicotinate => fumarate (module M00622, complete in this genome)
Step 1: Nicotinate <=> 6-Hydroxynicotinate. Nicotinate + H2O + 2 Ferricytochrome <=> 6-Hydroxynicotinate + 2 Ferrocytochrome + 2 H+ (R09473, EC 1.17.2.1). Catalysed by nicotinate dehydrogenase subunit A: APA26_23780; nicotinate dehydrogenase subunit B: APA26_23770.
Step 2: 6-Hydroxynicotinate <=> 2,5-Dihydroxypyridine. 6-Hydroxynicotinate + NADH + Oxygen + H+ <=> 2,5-Dihydroxypyridine + NAD+ + CO2 + H2O (R08764, EC 1.14.13.114). Catalysed by 6-hydroxynicotinate 3-monooxygenase: APA26_23790.
Step 3: 2,5-Dihydroxypyridine <=> N-Formylmaleamic acid. 2,5-Dihydroxypyridine + Oxygen <=> N-Formylmaleamic acid (R09125, EC 1.13.11.9). Catalysed by 2,5-dihydroxypyridine 5,6-dioxygenase: APA26_23760.
Step 4: N-Formylmaleamic acid <=> Maleamate. N-Formylmaleamic acid + H2O <=> Maleamate + Formate (R09126, EC 3.5.1.106). Catalysed by N-formylmaleamate deformylase: APA26_23740.
Step 5: Maleamate <=> Maleic acid. Maleic acid + Ammonia <=> Maleamate + H2O (R03540, EC 3.5.1.107). Catalysed by maleamate amidohydrolase: APA26_23750.
Step 6: Maleic acid <=> Fumarate (R01087, EC 5.2.1.1). Catalysed by maleate isomerase: APA26_23730.

## Assimilatory sulfate reduction, sulfate => H2S (module M00176, complete in this genome)
Step 1: Sulfate <=> Adenylyl sulfate. ATP + Sulfate <=> Diphosphate + Adenylyl sulfate (R00529, EC 2.7.7.4). Catalysed by bifunctional enzyme CysN/CysC: APA26_11630; sulfate adenylyltransferase subunit 2: APA26_11620.
Step 2: Adenylyl sulfate <=> 3'-Phosphoadenylyl sulfate. ATP + Adenylyl sulfate <=> ADP + 3'-Phosphoadenylyl sulfate (R00509, EC 2.7.1.25). Catalysed by bifunctional enzyme CysN/CysC: APA26_11630.
Step 3: 3'-Phosphoadenylyl sulfate <=> Sulfite. Thioredoxin + 3'-Phosphoadenylyl sulfate <=> Thioredoxin disulfide + Sulfite + Adenosine 3',5'-bisphosphate (R02021, EC 1.8.4.8). Catalysed by phosphoadenosine phosphosulfate reductase: APA26_11610.
Step 4: Sulfite <=> Hydrogen sulfide. Hydrogen sulfide + 3 NADP+ + 3 H2O <=> Sulfite + 3 NADPH + 3 H+ (R00858, EC 1.8.1.2). Catalysed by sulfite reductase (NADPH) flavoprotein alpha-component: APA26_42070; sulfite reductase (NADPH) hemoprotein beta-component: APA26_11650.

## Phosphate acetyltransferase-acetate kinase pathway, acetyl-CoA => acetate (module M00579, complete in this genome)
Step 1: Acetyl-CoA <=> Acetyl phosphate. Acetyl-CoA + Orthophosphate <=> CoA + Acetyl phosphate (R00230, EC 2.3.1.8). Catalysed by phosphate acetyltransferase: APA26_14710.
Step 2: Acetyl phosphate <=> Acetate. ATP + Acetate <=> ADP + Acetyl phosphate (R00315, EC 2.7.2.1). Catalysed by acetate kinase: APA26_14700.

## CAM (Crassulacean acid metabolism), light (module M00169, complete in this genome)
Step 1: (S)-Malate <=> Pyruvate + CO2. (S)-Malate + NADP+ <=> Pyruvate + CO2 + NADPH + H+ (R00216, EC 1.1.1.40). Catalysed by malate dehydrogenase (oxaloacetate-decarboxylating)(NADP+): APA26_01110.
Step 2: Pyruvate <=> Phosphoenolpyruvate. ATP + Pyruvate + Orthophosphate <=> AMP + Phosphoenolpyruvate + Diphosphate (R00206, EC 2.7.9.1). Catalysed by pyruvate, orthophosphate dikinase: APA26_19100.

## Reductive pentose phosphate cycle (Calvin cycle) (module M00165, partly present)
Step 1: CO2 + D-Ribulose 1,5-bisphosphate <=> 3-Phospho-D-glycerate. Reaction R00024.
Step 2: 3-Phospho-D-glycerate <=> 3-Phospho-D-glyceroyl phosphate. ATP + 3-Phospho-D-glycerate <=> ADP + 3-Phospho-D-glyceroyl phosphate (R01512, EC 2.7.2.3). Catalysed by phosphoglycerate kinase: APA26_00370.
Step 3: 3-Phospho-D-glyceroyl phosphate <=> D-Glyceraldehyde 3-phosphate. D-Glyceraldehyde 3-phosphate + Orthophosphate + NAD+ <=> 3-Phospho-D-glyceroyl phosphate + NADH + H+ (R01061, EC 1.2.1.12). Catalysed by glyceraldehyde 3-phosphate dehydrogenase (phosphorylating): APA26_00380.
Step 4: D-Glyceraldehyde 3-phosphate <=> Glycerone phosphate (R01015, EC 5.3.1.1). Catalysed by triosephosphate isomerase (TIM): APA26_12250.
Step 5: D-Glyceraldehyde 3-phosphate + Glycerone phosphate <=> D-Fructose 1,6-bisphosphate. D-Fructose 1,6-bisphosphate <=> Glycerone phosphate + D-Glyceraldehyde 3-phosphate (R01068, EC 4.1.2.13). Catalysed by fructose-bisphosphate aldolase, class I: APA26_02600.
Step 6: D-Fructose 1,6-bisphosphate <=> D-Fructose 6-phosphate. D-Fructose 1,6-bisphosphate + H2O <=> D-Fructose 6-phosphate + Orthophosphate (R00762, EC 3.1.3.11). Catalysed by fructose-1,6-bisphosphatase II / sedoheptulose-1,7-bisphosphatase: APA26_21350.
Step 7: D-Fructose 6-phosphate + D-Glyceraldehyde 3-phosphate <=> D-Erythrose 4-phosphate + D-Xylulose 5-phosphate. Reaction R01067 (APA26_00390, APA26_23110), as in step 8 of module M00004.
Step 8: D-Erythrose 4-phosphate + Glycerone phosphate <=> Sedoheptulose 1,7-bisphosphate. Sedoheptulose 1,7-bisphosphate <=> Glycerone phosphate + D-Erythrose 4-phosphate (R01829, EC 4.1.2.13). Catalysed by fructose-bisphosphate aldolase, class I: APA26_02600.
Step 9: From the product of step 7: D-Erythrose 4-phosphate + D-Fructose 6-phosphate <=> Sedoheptulose 7-phosphate + D-Glyceraldehyde 3-phosphate. Reaction R08575 (APA26_23120), as in step 7 of module M00004.
Step 10: From the product of step 8: Sedoheptulose 1,7-bisphosphate <=> Sedoheptulose 7-phosphate. Sedoheptulose 1,7-bisphosphate + H2O <=> Sedoheptulose 7-phosphate + Orthophosphate (R01845, EC 3.1.3.11, 3.1.3.37). Catalysed by fructose-1,6-bisphosphatase II / sedoheptulose-1,7-bisphosphatase: APA26_21350.
Step 11: Sedoheptulose 7-phosphate + D-Glyceraldehyde 3-phosphate <=> D-Ribose 5-phosphate + D-Xylulose 5-phosphate. Reaction R01641 (APA26_00390, APA26_23110), as in step 6 of module M00004.
Step 12: D-Ribose 5-phosphate <=> D-Ribulose 5-phosphate. Reaction R01056 (APA26_23160), as in step 5 of module M00004.
Step 13: From the product of step 11: D-Xylulose 5-phosphate <=> D-Ribulose 5-phosphate. Reaction R01529 (APA26_08750), as in step 4 of module M00004.
Step 14: D-Ribulose 5-phosphate <=> D-Ribulose 1,5-bisphosphate. Reaction R01523.

## Reductive citrate cycle (Arnon-Buchanan cycle) (module M00173, partly present)
Step 1: Acetyl-CoA <=> Pyruvate. 2 Reduced ferredoxin + Acetyl-CoA + CO2 + 2 H+ <=> 2 Oxidized ferredoxin + Pyruvate + CoA (R01196, EC 1.2.7.1). Catalysed by pyruvate-ferredoxin/flavodoxin oxidoreductase: APA26_14730. Alternatively: Pyruvate + CoA + Oxidized flavodoxin <=> Acetyl-CoA + CO2 + Reduced flavodoxin (R10866, EC 1.2.8.1). Catalysed by pyruvate-ferredoxin/flavodoxin oxidoreductase: APA26_14730.
Step 2: Pyruvate <=> Phosphoenolpyruvate. Reaction R00206 (APA26_19100), as in step 2 of module M00169.
Step 3: Phosphoenolpyruvate <=> Oxaloacetate. Orthophosphate + Oxaloacetate <=> H2O + Phosphoenolpyruvate + CO2 (R00345, EC 4.1.1.31). Catalysed by phosphoenolpyruvate carboxylase: APA26_16650.
Step 4: Oxaloacetate <=> (S)-Malate. Reaction R00342.
Step 5: (S)-Malate <=> Fumarate. (S)-Malate <=> Fumarate + H2O (R01082, EC 4.2.1.2). Catalysed by fumarate hydratase, class I: APA26_24940; fumarate hydratase, class II: APA26_14580.
Step 6: Fumarate <=> Succinate. Quinone + Succinate <=> Hydroquinone + Fumarate (R02164, EC 1.3.5.1). Catalysed by succinate dehydrogenase flavoprotein subunit: APA26_00330; succinate dehydrogenase iron-sulfur subunit: APA26_00340.
Step 7: Succinate <=> Succinyl-CoA. Reaction R00405.
Step 8: Succinyl-CoA <=> 2-Oxoglutarate. Reaction R01197.
Step 9: 2-Oxoglutarate <=> Isocitrate. Isocitrate + NADP+ <=> 2-Oxoglutarate + CO2 + NADPH + H+ (R00267, EC 1.1.1.42). Catalysed by isocitrate dehydrogenase: APA26_06250.
Step 10: Isocitrate <=> cis-Aconitate. Isocitrate <=> cis-Aconitate + H2O (R01900, EC 4.2.1.3). Catalysed by aconitate hydratase: APA26_25120.
Step 11: cis-Aconitate <=> Citrate. Citrate <=> cis-Aconitate + H2O (R01325, EC 4.2.1.3). Catalysed by aconitate hydratase: APA26_25120.
Step 12: Citrate <=> (3S)-Citryl-CoA. Reaction R01322.
Step 13: (3S)-Citryl-CoA <=> Oxaloacetate + Acetyl-CoA. Reaction R00354.

## Further reactions
Acetyl-CoA <=> Malonyl-CoA. ATP + Acetyl-CoA + HCO3- <=> ADP + Orthophosphate + Malonyl-CoA (R00742, EC 6.4.1.2). Catalysed by acetyl-CoA carboxylase, biotin carboxylase subunit: APA26_20730, APA26_25210; acetyl-CoA carboxylase carboxyl transferase subunit alpha: APA26_07900; acetyl-CoA carboxylase carboxyl transferase subunit beta: APA26_26080.
Oxaloacetate + Acetyl-CoA <=> Citrate. Citrate + CoA <=> Acetyl-CoA + H2O + Oxaloacetate (R00351, EC 2.3.3.1, 2.3.3.5). Catalysed by citrate synthase: APA26_10670; 2-methylcitrate synthase: APA26_03600.
Isocitrate <=> Oxalosuccinate. Isocitrate + NADP+ <=> Oxalosuccinate + NADPH + H+ (R01899, EC 1.1.1.42). Catalysed by isocitrate dehydrogenase: APA26_06250.
Oxalosuccinate <=> 2-Oxoglutarate. Oxalosuccinate <=> 2-Oxoglutarate + CO2 (R00268, EC 1.1.1.42). Catalysed by isocitrate dehydrogenase: APA26_06250.
2-Oxoglutarate <=> L-Glutamate. L-Glutamate + NADP+ + H2O <=> 2-Oxoglutarate + Ammonia + NADPH + H+ (R00248, EC 1.4.1.13). Catalysed by glutamate synthase (NADPH) large chain: APA26_19810; glutamate synthase (NADPH) small chain: APA26_19820.
5-Aminopentanoate <=> 5-Oxopentanoate. 5-Aminopentanoate + 2-Oxoglutarate <=> 5-Oxopentanoate + L-Glutamate (R02274, EC 2.6.1.48). Catalysed by 4-aminobutyrate aminotransferase / (S)-3-amino-2-methylpropionate transaminase / 5-aminovalerate transaminase: APA26_25330.
5-Oxopentanoate <=> Glutarate. 5-Oxopentanoate + NAD+ + H2O <=> Glutarate + NADH + H+ (R02401, EC 1.2.1.20). Catalysed by succinate-semialdehyde dehydrogenase / glutarate-semialdehyde dehydrogenase: APA26_00240, APA26_13150, APA26_20540, APA26_22400, APA26_40440.
Delta1-Piperideine-2-carboxylate <=> L-Pipecolate. L-Pipecolate + NADP+ <=> Delta1-Piperideine-2-carboxylate + NADPH + H+ (R02203, EC 1.5.1.1). Catalysed by 1-piperideine-2-carboxylate/1-pyrroline-2-carboxylate reductase [NAD(P)H]: APA26_08140.
Glycine <=> L-Serine. 5,10-Methylenetetrahydrofolate + Glycine + H2O <=> Tetrahydrofolate + L-Serine (R00945, EC 2.1.2.1). Catalysed by glycine hydroxymethyltransferase: APA26_19360.
D-Glycerate <=> 2-Phospho-D-glycerate. D-Glycerate + ATP <=> 2-Phospho-D-glycerate + ADP (R08572, EC 2.7.1.165). Catalysed by glycerate 2-kinase: APA26_00840, APA26_05700.
2-Phospho-D-glycerate <=> Phosphoenolpyruvate. 2-Phospho-D-glycerate <=> Phosphoenolpyruvate + H2O (R00658, EC 4.2.1.11). Catalysed by enolase 1/2/3: APA26_10980.
Acetate <=> Acetyl-CoA. ATP + Acetate + CoA <=> AMP + Diphosphate + Acetyl-CoA (R00235, EC 6.2.1.1). Catalysed by acetyl-CoA synthetase: APA26_03620, APA26_07080.
10-Formyltetrahydrofolate <=> 5,10-Methenyltetrahydrofolate. 5,10-Methenyltetrahydrofolate + H2O <=> 10-Formyltetrahydrofolate + H+ (R01655, EC 3.5.4.9). Catalysed by methylenetetrahydrofolate dehydrogenase (NADP+) / methenyltetrahydrofolate cyclohydrolase: APA26_02250.
5,10-Methenyltetrahydrofolate <=> 5,10-Methylenetetrahydrofolate. 5,10-Methylenetetrahydrofolate + NADP+ <=> 5,10-Methenyltetrahydrofolate + NADPH (R01220, EC 1.5.1.5). Catalysed by methylenetetrahydrofolate dehydrogenase (NADP+) / methenyltetrahydrofolate cyclohydrolase: APA26_02250.
5-Aminopentanal <=> 5-Aminopentanoate. 5-Aminopentanal + NAD+ + H2O <=> 5-Aminopentanoate + NADH + H+ (R12215, EC 1.2.1.19). Catalysed by aminobutyraldehyde dehydrogenase: APA26_22210.
L-Aspartate <=> 4-Phospho-L-aspartate. ATP + L-Aspartate <=> ADP + 4-Phospho-L-aspartate (R00480, EC 2.7.2.4). Catalysed by aspartate kinase: APA26_11270.
4-Phospho-L-aspartate <=> L-Aspartate 4-semialdehyde. L-Aspartate 4-semialdehyde + Orthophosphate + NADP+ <=> 4-Phospho-L-aspartate + NADPH + H+ (R02291, EC 1.2.1.11). Catalysed by aspartate-semialdehyde dehydrogenase: APA26_00300.
3-Oxopropanoate <=> Acetyl-CoA. 3-Oxopropanoate + CoA + NAD+ <=> Acetyl-CoA + CO2 + NADH + H+ (R00705, EC 1.2.1.18, 1.2.1.27). Catalysed by malonate-semialdehyde dehydrogenase (acetylating) / methylmalonate-semialdehyde dehydrogenase: APA26_13920.
3-Oxopropanoate <=> Acetyl-CoA. 3-Oxopropanoate + CoA + NADP+ <=> Acetyl-CoA + CO2 + NADPH + H+ (R00706, EC 1.2.1.18). Catalysed by malonate-semialdehyde dehydrogenase (acetylating) / methylmalonate-semialdehyde dehydrogenase: APA26_13920.
Nitrite <=> Ammonia. Ammonia + 3 NAD+ + 2 H2O <=> Nitrite + 3 NADH + 3 H+ (R00787, EC 1.7.1.15). Catalysed by nitrite reductase (NADH) large subunit: APA26_42110.
2-Methylcitrate <=> (Z)-But-2-ene-1,2,3-tricarboxylate. 2-Methylcitrate <=> (Z)-But-2-ene-1,2,3-tricarboxylate + H2O (R04424, EC 4.2.1.79). Catalysed by 2-methylcitrate dehydratase: APA26_03590.
(S)-Malate <=> Oxaloacetate. (S)-Malate + Quinone <=> Oxaloacetate + Hydroquinone (R00361, EC 1.1.5.4). Catalysed by malate dehydrogenase (quinone): APA26_11550.
Acetaldehyde <=> Acetate. Acetaldehyde + NAD+ + H2O <=> Acetate + NADH + H+ (R00710, EC 1.2.1.3). Catalysed by aldehyde dehydrogenase (NAD+): APA26_20430.
Glycolaldehyde <=> Glycolate. Glycolaldehyde + NAD+ + H2O <=> Glycolate + NADH + H+ (R01333, EC 1.2.1.21). Catalysed by lactaldehyde dehydrogenase / glycolaldehyde dehydrogenase: APA26_04640.
Succinate <=> Succinyl-CoA. Succinyl-CoA + Acetate <=> Acetyl-CoA + Succinate (R10343, EC 2.8.3.18). Catalysed by succinyl-CoA:acetate CoA-transferase: APA26_10710.
Pyruvate <=> Phosphoenolpyruvate. ATP + Pyruvate <=> ADP + Phosphoenolpyruvate (R00200, EC 2.7.1.40). Catalysed by pyruvate kinase: APA26_06160.
Pyruvate <=> Acetyl-CoA. Pyruvate + CoA + NAD+ <=> Acetyl-CoA + CO2 + NADH + H+ (R00209, EC 1.2.1.104). Catalysed by pyruvate dehydrogenase E1 component subunit alpha: APA26_12180; pyruvate dehydrogenase E1 component subunit beta: APA26_12170; dihydrolipoyl dehydrogenase: APA26_07680, APA26_12150; pyruvate dehydrogenase E2 component (dihydrolipoyllysine-residue acetyltransferase): APA26_05960, APA26_12160.
Pyruvate + Succinate semialdehyde <=> 2,4-Dihydroxyhept-2-enedioate. Succinate semialdehyde + Pyruvate <=> 2,4-Dihydroxyhept-2-enedioate (R01647, EC 4.1.2.52). Catalysed by 4-hydroxy-2-oxoheptanedioate aldolase: APA26_13850.
Succinate semialdehyde <=> Succinate. Succinate semialdehyde + NAD+ + H2O <=> Succinate + NADH + H+ (R00713, EC 1.2.1.16). Catalysed by succinate-semialdehyde dehydrogenase / glutarate-semialdehyde dehydrogenase: APA26_00240, APA26_13150, APA26_20540, APA26_22400, APA26_40440.
Succinate semialdehyde <=> Succinate. Succinate semialdehyde + NADP+ + H2O <=> Succinate + NADPH + H+ (R00714, EC 1.2.1.16, 1.2.1.79). Catalysed by succinate-semialdehyde dehydrogenase / glutarate-semialdehyde dehydrogenase: APA26_00240, APA26_13150, APA26_20540, APA26_22400, APA26_40440.
L-Glutamate <=> L-Glutamine. 2 L-Glutamate + NADP+ <=> L-Glutamine + 2-Oxoglutarate + NADPH + H+ (R00114, EC 1.4.1.13). Catalysed by glutamate synthase (NADPH) large chain: APA26_19810; glutamate synthase (NADPH) small chain: APA26_19820.
2-Oxoglutarate <=> Succinyl-CoA. 2-Oxoglutarate + CoA + NAD+ <=> Succinyl-CoA + CO2 + NADH + H+ (R08549, EC 1.2.1.105). Catalysed by 2-oxoglutarate dehydrogenase E1 component: APA26_07660; dihydrolipoyl dehydrogenase: APA26_07680, APA26_12150; 2-oxoglutarate dehydrogenase E2 component (dihydrolipoamide succinyltransferase): APA26_07670.
4-Aminobutanoate <=> Succinate semialdehyde. 4-Aminobutanoate + 2-Oxoglutarate <=> Succinate semialdehyde + L-Glutamate (R01648, EC 2.6.1.19). Catalysed by 4-aminobutyrate aminotransferase / (S)-3-amino-2-methylpropionate transaminase / 5-aminovalerate transaminase: APA26_25330.
L-Glutamate <=> L-Glutamyl-tRNA(Glu). tRNA(Glu) + L-Glutamate + ATP <=> L-Glutamyl-tRNA(Glu) + Diphosphate + AMP (R05578, EC 6.1.1.17). Catalysed by glutamyl-tRNA synthetase: APA26_07620, APA26_19180.
5-Aminolevulinate <=> Porphobilinogen. 2 5-Aminolevulinate <=> Porphobilinogen + 2 H2O (R00036, EC 4.2.1.24). Catalysed by porphobilinogen synthase: APA26_19380.
Porphobilinogen <=> Hydroxymethylbilane. 4 Porphobilinogen + H2O <=> Hydroxymethylbilane + 4 Ammonia (R00084, EC 2.5.1.61). Catalysed by hydroxymethylbilane synthase: APA26_07970.
Hydroxymethylbilane <=> Uroporphyrinogen III. Hydroxymethylbilane <=> Uroporphyrinogen III + H2O (R03165, EC 4.2.1.75). Catalysed by uroporphyrinogen-III synthase: APA26_07980.
Uroporphyrinogen III <=> Precorrin 2. 2 S-Adenosyl-L-methionine + Uroporphyrinogen III <=> 2 S-Adenosyl-L-homocysteine + Precorrin 2 (R03194, EC 2.1.1.107). Catalysed by uroporphyrin-III C-methyltransferase / precorrin-2 dehydrogenase / sirohydrochlorin ferrochelatase: APA26_21940.
